Salvage Pathways of Pyrimidine Deoxyribonucleotides (SMP0479188)

Organism: Cedecea davisae DSM 4568
Category: Metabolite Pathway / Metabolic
Propagated by homology from SMP0002073

Summary
The pathway begins with the introduction of deoxycytidine into the cytosol, either through a nupG symporter or a nupC symporter. Once inside it is deaminated when reacting with a water molecule, a hydrogen ion and a deoxycytidine deaminase resulting in the release of an ammonium and a deoxyuridine. Deoxyuridine can also be imported through a nupG symporter or a nupC symporter. Deoxyuridine can react with an ATP through a deoxyuridine kinase resulting in the release of a ADP , a hydrogen ion and a dUMP. Deoxyuridine can also react with a phosphate through a uracil phosphorylase resulting in the release of a uracil and a deoxy-alpha-D-ribose 1-phosphate. This compound in turn reacts with a thymine through a thymidine phosphorylase resulting in the release of a phosphate and a thymidine. Thymidine in turn reacts with an ATP through a thymidine kinase resulting in a release of an ADP, a hydrogen ion and a dTMP